One subsystem of Clostridium tetani E88 (ModelSEED/ProjectNotebooks), a genome-scale metabolic model of Clostridium tetani E88: 12 reactions and 9 genes.
The model file names no subsystems; reactions are grouped by the subsystem or pathway that their identifiers have in BiGG, VMH, KEGG or MetaCyc, so a group may be only a fragment of its pathway.

1. dimethyallyl diphosphate:NADP+ oxidoreductase, EC 1.17.1.2
   1-Hydroxy-2-methyl-2-butenyl 4-diphosphate + H+ + NADPH → H2O + NADP + DMAPP  (cytosol)
   Genes: peg_1163

2. Dimethylallyl-diphosphate:isopentenyl-diphosphate, EC 2.5.1.1
   Isopentenyldiphosphate + DMAPP → PPi + Geranyldiphosphate  (cytosol)
   Genes: peg_1409

3. Geranyl-diphosphate:isopentenyl-diphosphate geranyltrans-transferase, EC 2.5.1.10
   Isopentenyldiphosphate + Geranyldiphosphate → PPi + Farnesyldiphosphate  (cytosol)
   Genes: peg_1409

4. trans,trans-Farnesyl-diphosphate:isopentenyl-diphosphate, EC 2.5.1.29
   Isopentenyldiphosphate + Farnesyldiphosphate → PPi + Geranylgeranyl diphosphate  (cytosol)
   Genes: peg_1409 or peg_896

5. isopentenyl-diphosphate:NAD(P)+ oxidoreductase, EC 1.17.1.2
   1-Hydroxy-2-methyl-2-butenyl 4-diphosphate + H+ + NADPH → Isopentenyldiphosphate + H2O + NADP  (cytosol)
   Genes: peg_1163

6. di-trans,poly-cis-Decaprenyl-diphosphate:isopentenyl-diphosphate, EC 2.5.1.31
   7 Isopentenyldiphosphate + trans,trans,cis-Geranylgeranyl diphosphate → 7 PPi + Bactoprenyl diphosphate  (cytosol)
   Genes: peg_1206 or peg_1117

7. 1-hydroxy-2-methyl-2-(E)-butenyl 4-diphosphate reductase (ipdp), EC 1.17.1.2
   1-Hydroxy-2-methyl-2-butenyl 4-diphosphate + H+ + NADH → Isopentenyldiphosphate + NAD + H2O  (cytosol)
   Genes: peg_1163

8. 1-Deoxy-D-xylulose-5-phosphate isomeroreductase, EC 1.1.1.267
   2-C-methyl-D-erythritol4-phosphate + NADP ⇌ H+ + NADPH + 1-deoxy-D-xylulose5-phosphate  (cytosol)
   Genes: peg_1120

9. 1-hydroxy-2-methyl-2-(E)-butenyl 4-diphosphate reductase (dmpp), EC 1.17.1.2
   1-Hydroxy-2-methyl-2-butenyl 4-diphosphate + H+ + NADH → NAD + H2O + DMAPP  (cytosol)
   Genes: peg_1163

10. CTP: 2-C-Methyl-D-erythritol 4-phosphate cytidylyltransferase, EC 2.7.7.60
   CTP + 2-C-methyl-D-erythritol4-phosphate ⇌ PPi + 4--cytidine5-diphospho-2-C-methyl-D-erythritol  (cytosol)
   Genes: peg_2361

11. ATP: 4-(Cytidine 5'-diphospho)-2-C-methyl-D-erythritol, EC 2.7.1.148
   ATP + 4--cytidine5-diphospho-2-C-methyl-D-erythritol ⇌ ADP + 2-phospho-4--cytidine5-diphospho-2-C-methyl-D-erythritol  (cytosol)
   Genes: peg_212

12. 2-Phospho-4-(cytidine 5'-diphospho)-2-C-methyl-D-erythritol, EC 4.6.1.12
   2-phospho-4--cytidine5-diphospho-2-C-methyl-D-erythritol ⇌ CMP + 2-C-methyl-D-erythritol2-4-cyclodiphosphate  (cytosol)
   Genes: peg_165

Subsystem: Terpenoid backbone biosynthesis